AGORA2 Streptococcus agalactiae CCUG 49100: Glutathione metabolism
Organism: Streptococcus agalactiae CCUG 49100
5 reactions and 7 genes.

reaction | equation | compartment | EC | gene rule | PMID
Alanyl Aminopeptidase (Cys-Gly) | L-cysteinylglycine + H2O → L-cysteine + Glycine | cytosol | 3.4.11.1, 3.4.11.2, 3.4.11.23, 3.4.13.-, 3.4.13.18 | (QOR44_RS04050 or SAG0080_RS112425) or SAG0080_RS117645 or SAG0080_RS116190 | -
Gamma-Glutamylcysteine Synthetase | ATP + L-cysteine + L-glutamate → ADP + gamma-L-Glutamyl-L-cysteine + H+ + phosphate | cytosol | 6.3.2.2 | SAG0080_RS114435 | -
Glutathione Synthetase | ATP + gamma-L-Glutamyl-L-cysteine + Glycine → ADP + Reduced glutathione + H+ + phosphate | cytosol | 6.3.2.3 | SAG0080_RS114435 | -
glutathione disulfide reductase | 2 Reduced glutathione + NADP+ ⇌ Oxidized glutathione + H+ + NADPH | cytosol | 1.8.1.7 | SAG0080_RS119110 | -
trypanothione:hydroperoxide oxidoreductase | N1,N8-Bis(glutathionyl)spermidine + Hydroperoxide ⇌ H2O + ROH + Trypanothione disulfide | cytosol | - | ahpC | -